Lipopolysaccharide biosynthesis in Wenzhouxiangella marina
Subsystem of KBase model GCF_001187785.1, a genome-scale metabolic model of Wenzhouxiangella marina. It holds 18 reactions and 12 genes.
The model file names no subsystems; reactions are grouped by the subsystem or pathway that their identifiers have in BiGG, VMH, KEGG or MetaCyc, so a group may be only a fragment of its pathway.

1. phosphoenolpyruvate:D-arabinose-5-phosphate C-(1-carboxyvinyl)transferase (phosphate-hydrolysing, 2-carboxy-2-oxoethyl-forming) (rxn02331_c0), EC 2.5.1.55, 4.1.2.16
   H2O + Phosphoenolpyruvate + D-Arabinose5-phosphate → Phosphate + 3-Deoxy-D-manno-octulosonate8-phosphate  (cytosol)
   Genes: WM2015_RS02060

2. 3-Deoxy-D-manno-octulosonate-8-phosphate 8-phosphohydrolase (rxn02404_c0), EC 3.1.3.45
   H2O + 3-Deoxy-D-manno-octulosonate8-phosphate → Phosphate + KDO  (cytosol)
   Genes: WM2015_RS03205

3. CTP:3-deoxy-D-manno-octulosonate cytidylyltransferase (rxn02405_c0), EC 2.7.7.38
   CTP + KDO → PPi + H+ + CMP-KDO  (cytosol)
   Genes: WM2015_RS08945 and WM2015_RS09245

4. CMP-3-deoxy-D-manno-oct-2-ulosonate:(KDO)-lipid IVA 3-deoxy-D-manno-oct-2-ulosonate transferase (rxn03439_c0), EC 2.4.99.13
   CMP-KDO + KDO-lipid IV(A) → CMP + H+ + kdo2-lipid iva  (cytosol)

5. Endotoxin Synthesis (lauroyl transferase) (rxn06865_c0), EC 2.3.1.-, 2.3.1.241
   kdo2-lipid iva + Dodecanoyl-ACP → Lauroyl-KDO2-lipid IV(A) + ACP  (cytosol)
   Genes: WM2015_RS01630 and WM2015_RS01635 and WM2015_RS03245

6. Endotoxin Synthesis (myristoyl transferase) (rxn06848_c0), EC 2.3.1.-
   Lauroyl-KDO2-lipid IV(A) + Myristoyl-ACP → kdo2-lipid a + ACP  (cytosol)

7. CMP-3-deoxy-D-manno-oct-2-ulosonate:lipid IVA 3-deoxy-D-manno-oct-2-ulosonate transferase (rxn03182_c0), EC 2.4.99.12
   CMP-KDO + Lipid IV(A) → CMP + H+ + KDO-lipid IV(A)  (cytosol)

8. (R)-3-Hydroxytetradecanoly-[acyl-carrier-protein]:UDP-N-acetyl-glucosamine 3-O-(3-hydroxytetradecanoyl)transferase (rxn06729_c0), EC 2.3.1.129
   UDP-N-acetylglucosamine + H+ + HMA → UDP-3-O-(beta-hydroxymyristoyl)-N-acetylglucosamine + ACP  (cytosol)
   Genes: WM2015_RS02155

9. UDP-3-O-[(3R)-3-hydroxymyristoyl]-N-acetylglucosamine amidohydrolase (rxn03146_c0), EC 3.5.1.108
   H2O + UDP-3-O-(beta-hydroxymyristoyl)-N-acetylglucosamine ⇌ Acetate + UDP-3-O-(beta-hydroxymyristoyl)-D-glucosamine  (cytosol)
   Genes: WM2015_RS11950

10. (3R)-3-hydroxymyristoyl-[acyl-carrier protein]:UDP-3-O-[(3R)-3-hydroxymyristoyl]-alpha-D-glucosamine N-acetyltransferase (rxn06723_c0), EC 2.3.1.191
   UDP-3-O-(beta-hydroxymyristoyl)-D-glucosamine + HMA → UDP-2,3-bis(3-hydroxytetradecanoyl)glucosamine + ACP  (cytosol)
   Genes: WM2015_RS02165

11. UDP-2,3-bis(3-hydroxytetradecanoyl)glucosamine:2,3-bis-(3-hydroxytetradecanoyl)-alpha-D-glucosaminyl-1-phosphate 2,3-bis(3-hydroxytetradecanoyl)-glucosaminyltransferase (rxn03159_c0), EC 2.4.1.182
   UDP-2,3-bis(3-hydroxytetradecanoyl)glucosamine + Lipid X ⇌ UDP + Lipid A disaccharide  (cytosol)
   Genes: WM2015_RS02150

12. ATP:2,3,2',3'-tetrakis(3-hydroxytetradecanoyl)-D-glucosaminyl-beta-D-1,6-glucosaminyl-alpha-phosphate 4-O'-phosphotransferase (rxn03181_c0), EC 2.7.1.130
   ATP + Lipid A disaccharide ⇌ ADP + H+ + Lipid IV(A)  (cytosol)
   Genes: WM2015_RS09250

13. UDP-2,3-bis[(3R)-3-hydroxymyristoyl]-alpha-D-glucosamine 2,3-bis[(3R)-3-hydroxymyristoyl]-beta-D-glucosaminyl 1-phosphate phosphohydrolase (rxn03130_c0), EC 3.6.1.54
   H2O + UDP-2,3-bis(3-hydroxytetradecanoyl)glucosamine → 2 H+ + UMP + Lipid X  (cytosol)

14. D-glycero-beta-D-manno-heptose-7-phosphate aldose-ketose-isomerase (rxn03917_c0), EC 5.3.1.28
   Sedoheptulose7-phosphate → D-Glycero-D-manno-heptose7-phosphate  (cytosol)

15. ATP:D-glycero-beta-D-manno-heptose 7-phosphate 1-phosphotransferase (rxn03918_c0), EC 2.7.1.167
   ATP + D-Glycero-D-manno-heptose7-phosphate → ADP + H+ + D-Glycero-D-manno-heptose1-7-bisphosphate  (cytosol)

16. D-glycero-beta-D-manno-heptose 1,7-bisphosphate 7-phosphohydrolase (rxn03919_c0), EC 3.1.3.82
   H2O + D-Glycero-D-manno-heptose1-7-bisphosphate → Phosphate + D-Glycero-D-manno-heptose1-phosphate  (cytosol)

17. ATP:D-glycero-beta-D-manno-heptose 1-phosphate adenylyltransferase (rxn03916_c0), EC 2.7.7.70
   ATP + D-Glycero-D-manno-heptose1-phosphate → PPi + ADP-D-glycero-D-manno-heptose  (cytosol)

18. ADP-D-glycero-D-manno-heptose 6-epimerase (rxn03511_c0), EC 5.1.3.20
   ADP-D-glycero-D-manno-heptose → ADP-L-glycero-D-manno-heptose  (cytosol)

Genes: WM2015_RS09250, WM2015_RS02060, WM2015_RS03205, WM2015_RS02150, WM2015_RS02165, WM2015_RS11950, WM2015_RS08945, WM2015_RS09245, WM2015_RS01630, WM2015_RS01635, WM2015_RS03245, WM2015_RS02155